One subsystem of AGORA2 Staphylococcus capitis VCU116, a genome-scale metabolic model of Staphylococcus capitis VCU116, version 2.01: 3 reactions and 1 gene.

- 4-Hydroxymethylsalicylate + 2 H+ + NADH + O2 -> 4-Hydroxymethylcatechol + CO2 + H2O + NAD+ in the cytosol. salicylate,NADH:oxygen oxidoreductase (EC 1.14.13.1), encoded by SEVCU116_RS03260.
- 2 H+ + m-Cresotic acid + NADH + O2 -> 4-Methylcatechol + CO2 + H2O + NAD+ in the cytosol. salicylate,NADH:oxygen oxidoreductase (EC 1.14.13.1), encoded by SEVCU116_RS03260.
- 3-Methylsalicylate + 2 H+ + NADH + O2 -> 3-Methylcatechol + CO2 + H2O + NAD+ in the cytosol. salicylate,NADH:oxygen oxidoreductase (EC 1.14.13.1), encoded by SEVCU116_RS03260.

Subsystem: Naphthalene degradation